Glycine and Serine Metabolism in Streptomyces coelicolor A3(2)
Subsystem of Sco4_ver4 (Streptomyces_coelicolor-GEM), a genome-scale metabolic model of Streptomyces coelicolor A3(2). It holds 8 reactions and 14 genes.

- ATP + (R)-Glycerate -> H+ + ADP + D-Glycerate 2-phosphate in the cytoplasm. glycerate kinase (EC 2.7.1.31), encoded by x(326) or or or x(1043).
- Nicotinamide adenine dinucleotide + 3-Phospho-D-glycerate -> H+ + Nicotinamide adenine dinucleotide - reduced + 3-Phosphohydroxypyruvate in the cytoplasm. phosphoglycerate dehydrogenase (EC 1.1.1.95), encoded by x(874).
- L-Glutamate + 3-Phosphohydroxypyruvate -> 2-Oxoglutarate + O-Phospho-L-serine in the cytoplasm. phosphoserine transaminase (EC 2.6.1.52), encoded by x(661).
- H2O + O-Phospho-L-serine -> Phosphate + L-Serine in the cytoplasm. phosphoserine phosphatase (L-serine) (EC 3.1.3.3), encoded by x(226).
- 5,6,7,8-Tetrahydrofolate + L-Serine -> H2O + Glycine + 5,10-Methylenetetrahydrofolate in the cytoplasm. glycine hydroxymethyltransferase (EC 2.1.2.1), encoded by x(736) or or or x(867) or or or x(840).
- Acetyl-CoA + Glycine <-> Coenzyme A + L-2-Amino-3-oxobutanoate in the cytoplasm. glycine C-acetyltransferase (EC 2.3.1.29), encoded by x(1106).
- L-Serine -> Ammonium + Pyruvate in the cytoplasm. L-serine deaminase (EC 4.3.1.17), encoded by x(78) or or or x(766) or or or x(866).
- Nicotinamide adenine dinucleotide + L-Threonine -> H+ + Nicotinamide adenine dinucleotide - reduced + L-2-Amino-3-oxobutanoate in the cytoplasm. L-threonine dehydrogenase (EC 1.1.1.103), encoded by x(1105).

Genes: x, 736, 867, 840, 1106, 326, 1043, 874, 661, 226, 78, 766, 866, 1105